Cardiolipin Biosynthesis CL(20:4(5Z,8Z,11Z,14Z)/22:6(4Z,7Z,10Z,13Z,16Z,19Z)/20:5(5Z,8Z,11Z,14Z,17Z)/18:4(6Z,9Z,12Z,15Z)) (SMP0343910)

Organism: Mus musculus
Category: Metabolite Pathway / Metabolic

Description
Cardiolipin (CL) is an important component of the inner mitochondrial membrane where it constitutes about 20% of the total lipid composition. It is essential for the optimal function of numerous enzymes that are involved in mitochondrial energy metabolism (Wikipedia). Cardiolipin biosynthesis occurs mainly in the mitochondria, but there also exists an alternative synthesis route for CDP-diacylglycerol that takes place in the endoplasmic reticulum. This second route may supplement this pathway. All membrane-localized enzymes are coloured dark green in the image. First, dihydroxyacetone phosphate (or glycerone phosphate) from glycolysis is used by the cytosolic enzyme glycerol-3-phosphate dehydrogenase [NAD(+)] to synthesize sn-glycerol 3-phosphate. Second, the mitochondrial outer membrane enzyme glycerol-3-phosphate acyltransferase esterifies an acyl-group to the sn-1 position of sn-glycerol 3-phosphate to form 1-acyl-sn-glycerol 3-phosphate (lysophosphatidic acid or LPA). Third, the enzyme 1-acyl-sn-glycerol-3-phosphate acyltransferase converts LPA into phosphatidic acid (PA or 1,2-diacyl-sn-glycerol 3-phosphate) by esterifying an acyl-group to the sn-2 position of the glycerol backbone. PA is then transferred to the inner mitochondrial membrane to continue cardiolipin synthesis. Fourth, magnesium-dependent phosphatidate cytidylyltransferase catalyzes the conversion of PA into CDP-diacylglycerol. Fifth, CDP-diacylglycerol--glycerol-3-phosphate 3-phosphatidyltransferase synthesizes phosphatidylglycerophosphate (PGP). Sixth, phosphatidylglycerophosphatase and protein-tyrosine phosphatase dephosphorylates PGP to form phosphatidylglycerol (PG). Last, cardiolipin synthase catalyzes the synthesis of cardiolipin by transferring a phosphatidyl group from a second CDP-diacylglycerol to PG. It requires a divalent metal cation cofactor.

References
PMID 3027100, PMID 3755721, PMID 3015943, PMID 1721057, PMID 16682971, PMID 16141072